Integrated stress response (ISR) signaling pathway - Francisella sp. LA112445
KEGG pathway frl04156
Organism: Francisella sp. LA112445 (Prokaryotes > Bacteria > other Gammaproteobacteria > Francisella)
Genes are placed on KEGG's reference pathway by orthology. The organism may not use every step.
Class: Cellular Processes > Cell growth and death

Genes
- htpG (FIP56_01335): molecular chaperone HtpG [K04079]
- FIP56_01490: tRNA-Met [K14230]
- FIP56_02470: tRNA-Met [K14230]
- FIP56_09460: tRNA-Met [K14230]
- dnaK (FIP56_03695): molecular chaperone DnaK [K04043]
- groL (FIP56_08740): chaperonin GroEL [K04077; EC 5.6.1.7]
